A KEGG organism pathway
Organism: Staphylococcus aureus subsp. aureus Mu3 (MRSA/hetero-VISA) (Prokaryotes > Bacteria > Bacilli > Staphylococcus)
Projected from a reference pathway through KEGG orthologs, so not all of it need apply to this organism.

## Reactions
1D-myo-Inositol 3-phosphate => myo-Inositol. 1D-myo-Inositol 3-phosphate + H2O <=> myo-Inositol + Orthophosphate (R01187, EC 3.1.3.25). Catalysed by myo-inositol-1(or 4)-monophosphatase: SAHV_1099, SAHV_2295.
1-Phosphatidyl-D-myo-inositol => Inositol 1-phosphate. 1-Phosphatidyl-D-myo-inositol + H2O <=> Inositol 1-phosphate + 1,2-Diacyl-sn-glycerol (R03332, EC 3.1.4.3, 4.6.1.13). Catalysed by phospholipase C: SAHV_1989; 1-phosphatidylinositol phosphodiesterase: plc (SAHV_0094).
Inositol 1-phosphate => myo-Inositol. Inositol 1-phosphate + H2O <=> myo-Inositol + Orthophosphate (R01185, EC 3.1.3.25). Catalysed by myo-inositol-1(or 4)-monophosphatase: SAHV_1099, SAHV_2295.
Glycerone phosphate => D-Glyceraldehyde 3-phosphate. D-Glyceraldehyde 3-phosphate <=> Glycerone phosphate (R01015, EC 5.3.1.1). Catalysed by triosephosphate isomerase (TIM): tpi (SAHV_0771).
myo-Inositol 4-phosphate => myo-Inositol. myo-Inositol 4-phosphate + H2O <=> myo-Inositol + Orthophosphate (R01186, EC 3.1.3.25). Catalysed by myo-inositol-1(or 4)-monophosphatase: SAHV_1099, SAHV_2295.

This pathway is Inositol phosphate metabolism - Staphylococcus aureus subsp. aureus Mu3 (MRSA/hetero-VISA).
KEGG pathway saw00562
Class: Metabolism > Carbohydrate metabolism
